AGORA2 Staphylococcus aureus subsp aureus 21272: ROS detoxification
Organism: Staphylococcus aureus subsp aureus 21272
3 reactions and 8 genes.

1. Superoxide Dismutase, EC 1.15.1.1
   2 proton + 2 superoxide => Hydrogen peroxide + O2  (cytosol)
   Genes: (SA21272_RS05465 or SA21272_RS07950) or (SA21272_RS07950 or SA21272_RS05465)
   KEGG R00275; MetaNetX MNXR104498

2. hydrogen peroxide reductase (thioredoxin), EC 1.11.1.7
   Hydrogen peroxide + Reduced thioredoxin => 2 Water + Oxidized thioredoxin  (cytosol)
   Genes: SA21272_RS10475 or SA21272_RS06715 or SA21272_RS11900 or SA21272_RS10660 or SA21272_RS16030
   MetaNetX MNXR84323

3. Hydrogen-Peroxide:Hydrogen-Peroxide Oxidoreductase Ec:1.11.1.6
   2 Hydrogen peroxide => 2 Water + O2  (cytosol)
   Genes: SA21272_RS15135
   MetaNetX MNXR1045

Genes: SA21272_RS05465, SA21272_RS07950, SA21272_RS10475, SA21272_RS06715, SA21272_RS11900, SA21272_RS10660, SA21272_RS16030, SA21272_RS15135